Glycerophospholipid metabolism in Lactobacillus iners
Subsystem of Lactobacillus iners LactinV 09V1-c (Tjmoutinho/Lactobacillus), a genome-scale metabolic model of Lactobacillus iners. It holds 9 reactions and 9 genes.
The model file names no subsystems; reactions are grouped by the subsystem or pathway that their identifiers have in BiGG, VMH, KEGG or MetaCyc, so a group may be only a fragment of its pathway.

1. sn-Glycero-3-phosphocholine glycerophosphohydrolase, EC 3.1.4.2, 3.1.4.46
   H2O + Glycerophosphocholine -> H+ + Glycerol-3-phosphate + Choline  (cytosol)
   Genes: 879299_._3_._peg_._878 or 879299_._3_._peg_._879

2. sn-Glycerol-3-phosphate:oxygen 2-oxidoreductase, EC 1.1.3.21
   O2 + Glycerol-3-phosphate -> H2O2 + Glycerone-phosphate  (cytosol)
   Genes: 879299_._3_._peg_._1324

3. sn-Glycerol-3-phosphate:NADP+ 2-oxidoreductase, EC 1.1.1.94
   NADP + Glycerol-3-phosphate <-> NADPH + H+ + Glycerone-phosphate  (cytosol)
   Genes: (879299_._3_._peg_._193 or 879299_._3_._peg_._194) or (879299_._3_._peg_._193 or 879299_._3_._peg_._194)

4. sn-Glycerol-3-phosphate:NAD+ 2-oxidoreductase, EC 1.1.1.8, 1.1.1.94
   NAD + Glycerol-3-phosphate <-> NADH + H+ + Glycerone-phosphate  (cytosol)
   Genes: (879299_._3_._peg_._193 or 879299_._3_._peg_._194) or (879299_._3_._peg_._193 or 879299_._3_._peg_._194)

5. sn-Glycero-3-phosphoethanolamine glycerophosphohydrolase, EC 3.1.4.2, 3.1.4.46
   H2O + Glycerophosphoethanolamine <-> H+ + Glycerol-3-phosphate + Aminoethanol  (cytosol)
   Genes: 879299_._3_._peg_._878 or 879299_._3_._peg_._879

6. CTP:sn-glycerol-3-phosphate cytidylyltransferase, EC 2.7.7.39
   CTP + Glycerol-3-phosphate <-> PPi + CDPglycerol  (cytosol)
   Genes: 879299_._3_._peg_._156

7. ethanolamine ammonia-lyase (acetaldehyde-forming), EC 4.3.1.7
   Aminoethanol <-> NH3 + Acetaldehyde  (cytosol)
   Genes: 879299_._3_._peg_._1161

8. ATP:choline phosphotransferase, EC 2.7.1.32
   ATP + Choline <-> ADP + H+ + Phosphocholine  (cytosol)
   Genes: 879299_._3_._peg_._612

9. CTP:ethanolamine-phosphate cytidylyltransferase, EC 2.7.7.14
   CTP + Phosphoethanolamine <-> PPi + CDPethanolamine  (cytosol)
   Genes: 879299_._3_._peg_._807